A KEGG organism pathway
Organism: Oncorhynchus tshawytscha (Chinook salmon) (Eukaryotes > Animals > Fishes > other Teleostei) (part 12 of 15)
Genes are placed on KEGG's reference pathway by orthology. The organism may not use every step.

[Further reactions]
Putrescine <=> N-Acetylputrescine. Acetyl-CoA + Putrescine <=> CoA + N-Acetylputrescine (R01154, EC 2.3.1.57). Catalysed by diamine N-acetyltransferase: 112215431, sat2b (112218353), sat1a.2 (112228909), 112231222, 112233853, 112247552, 112247554.
Spermidine <=> Spermine. S-Adenosylmethioninamine + Spermidine <=> 5'-Methylthioadenosine + Spermine (R02869, EC 2.5.1.22). Catalysed by spermine synthase: 112228885, 112231243.
5-Hydroxy-L-tryptophan <=> 5-Hydroxy-N-formylkynurenine. 5-Hydroxy-L-tryptophan + Oxygen <=> 5-Hydroxy-N-formylkynurenine (R02702, EC 1.13.11.52). Catalysed by indoleamine 2,3-dioxygenase: 112248460, 112253538, ido1.
5-Hydroxy-N-formylkynurenine <=> 5-Hydroxykynurenine. 5-Hydroxy-N-formylkynurenine + H2O <=> 5-Hydroxykynurenine + Formate (R04911, EC 3.5.1.9). Catalysed by arylformamidase: afmid.
L-Noradrenaline <=> 3,4-Dihydroxymandelaldehyde. L-Noradrenaline + H2O + Oxygen <=> 3,4-Dihydroxymandelaldehyde + Ammonia + Hydrogen peroxide (R02532, EC 1.4.3.4). Catalysed by monoamine oxidase: si:ch211-127i16.2, maoa, 112242720.
3,4-Dihydroxymandelaldehyde <=> L-Adrenaline. L-Adrenaline + H2O + Oxygen <=> 3,4-Dihydroxymandelaldehyde + Methylamine + Hydrogen peroxide (R02919, EC 1.4.3.4). Catalysed by monoamine oxidase: si:ch211-127i16.2, maoa, 112242720.
L-Adrenaline <=> L-Metanephrine. S-Adenosyl-L-methionine + L-Adrenaline <=> S-Adenosyl-L-homocysteine + L-Metanephrine (R02920, EC 2.1.1.6). Catalysed by catechol O-methyltransferase: comta, 112254367, tomt.
L-Metanephrine <=> 3-Methoxy-4-hydroxyphenylglycolaldehyde. L-Metanephrine + H2O + Oxygen <=> 3-Methoxy-4-hydroxyphenylglycolaldehyde + Hydrogen peroxide + Methylamine (R04894, EC 1.4.3.4). Catalysed by monoamine oxidase: si:ch211-127i16.2, maoa, 112242720.
3-Methoxy-4-hydroxyphenylglycolaldehyde <=> 3-Methoxy-4-hydroxymandelate. 3-Methoxy-4-hydroxyphenylglycolaldehyde + NAD+ + H2O <=> 3-Methoxy-4-hydroxymandelate + NADH + H+ (R04891, EC 1.2.1.5). Catalysed by aldehyde dehydrogenase (NAD(P)+): 112226240, 112232681, aldh3b4.
3-Methoxy-4-hydroxyphenylglycolaldehyde <=> 3-Methoxy-4-hydroxymandelate. 3-Methoxy-4-hydroxyphenylglycolaldehyde + NADP+ + H2O <=> 3-Methoxy-4-hydroxymandelate + NADPH + H+ (R04892, EC 1.2.1.5). Catalysed by aldehyde dehydrogenase (NAD(P)+): 112226240, 112232681, aldh3b4.
3,4-Dihydroxymandelaldehyde <=> 3,4-Dihydroxyphenylethyleneglycol. 3,4-Dihydroxyphenylethyleneglycol + NAD+ <=> 3,4-Dihydroxymandelaldehyde + NADH + H+ (R04880, EC 1.1.1.1). Catalysed by S-(hydroxymethyl)glutathione dehydrogenase / alcohol dehydrogenase: 112221040, 112261663.
3,4-Dihydroxyphenylethyleneglycol <=> 3-Methoxy-4-hydroxyphenylethyleneglycol. S-Adenosyl-L-methionine + 3,4-Dihydroxyphenylethyleneglycol <=> S-Adenosyl-L-homocysteine + 3-Methoxy-4-hydroxyphenylethyleneglycol (R04881, EC 2.1.1.6). Catalysed by catechol O-methyltransferase: comta, 112254367, tomt.
3,4-Dihydroxymandelaldehyde <=> 3,4-Dihydroxymandelate. 3,4-Dihydroxymandelaldehyde + NAD+ + H2O <=> 3,4-Dihydroxymandelate + NADH + H+ (R04882, EC 1.2.1.5). Catalysed by aldehyde dehydrogenase (NAD(P)+): 112226240, 112232681, aldh3b4.
3,4-Dihydroxymandelate <=> 3-Methoxy-4-hydroxymandelate. S-Adenosyl-L-methionine + 3,4-Dihydroxymandelate <=> S-Adenosyl-L-homocysteine + 3-Methoxy-4-hydroxymandelate (R04887, EC 2.1.1.6). Catalysed by catechol O-methyltransferase: comta, 112254367, tomt.
3,4-Dihydroxymandelaldehyde <=> 3,4-Dihydroxymandelate. 3,4-Dihydroxymandelaldehyde + NADP+ + H2O <=> 3,4-Dihydroxymandelate + NADPH + H+ (R04883, EC 1.2.1.5). Catalysed by aldehyde dehydrogenase (NAD(P)+): 112226240, 112232681, aldh3b4.
L-Noradrenaline <=> L-Normetanephrine. S-Adenosyl-L-methionine + L-Noradrenaline <=> S-Adenosyl-L-homocysteine + L-Normetanephrine (R02534, EC 2.1.1.6). Catalysed by catechol O-methyltransferase: comta, 112254367, tomt.
L-Normetanephrine <=> 3-Methoxy-4-hydroxyphenylglycolaldehyde. L-Normetanephrine + H2O + Oxygen <=> 3-Methoxy-4-hydroxyphenylglycolaldehyde + Ammonia + Hydrogen peroxide (R04893, EC 1.4.3.4). Catalysed by monoamine oxidase: si:ch211-127i16.2, maoa, 112242720.
L-Glutamate 5-semialdehyde <=> L-Glutamate. L-Glutamate 5-semialdehyde + NAD+ + H2O <=> L-Glutamate + NADH + H+ (R00245, EC 1.2.1.88). Catalysed by 1-pyrroline-5-carboxylate dehydrogenase: aldh4a1, 112254491.
3'-Phosphoadenylyl sulfate <=> Adenylyl sulfate. 3'-Phosphoadenylyl sulfate + H2O <=> Adenylyl sulfate + Orthophosphate (R00508, EC 3.1.3.7). Catalysed by 3'(2'), 5'-bisphosphate nucleotidase: bpnt1 (112250507); Golgi-resident PAP phosphatase: bpnt2 (112260379).
D-Galactose <=> Galactitol. D-Galactose + NADH + H+ <=> Galactitol + NAD+ (R01093, EC 1.1.1.21). Catalysed by aldehyde reductase: 112214368, 112217159.
D-Galactose <=> Galactitol. D-Galactose + NADPH + H+ <=> Galactitol + NADP+ (R01095, EC 1.1.1.21). Catalysed by aldehyde reductase: 112214368, 112217159.
UDP-alpha-D-galactose <=> Lactose. UDP-alpha-D-galactose + D-Glucose <=> UDP + Lactose (R00503, EC 2.4.1.22). Catalysed by beta-1,4-galactosyltransferase 1: 112220987, 112231601, 112231848, 112245005, 112256274; beta-1,4-galactosyltransferase 2: b4galt2, 112260467.
Lactose <=> alpha-D-Glucose + D-Galactose. Lactose + H2O <=> alpha-D-Glucose + D-Galactose (R01678, EC 3.2.1.108, 3.2.1.23). Catalysed by lactase-phlorizin hydrolase: 112235127; beta-galactosidase: glb1.
Raffinose <=> Sucrose. Raffinose + H2O <=> D-Galactose + Sucrose (R01103, EC 3.2.1.22). Catalysed by alpha-galactosidase: gla (112221096).
Melibiose <=> D-Glucose. Melibiose + H2O <=> D-Galactose + D-Glucose (R01101, EC 3.2.1.22). Catalysed by alpha-galactosidase: gla.
D-Gal alpha 1->6D-Gal alpha 1->6D-Glucose <=> D-Galactose. D-Gal alpha 1->6D-Gal alpha 1->6D-Glucose + H2O <=> D-Galactose + Melibiose (R05549, EC 3.2.1.22). Catalysed by alpha-galactosidase: gla.
Raffinose <=> Stachyose. Stachyose + H2O <=> Raffinose + D-Galactose (R03634, EC 3.2.1.22). Catalysed by alpha-galactosidase: gla.
1-Alkyl-2-acylglycerol <=> 1-Alkyl-2-acylglycerophosphoethanolamine. CDP-ethanolamine + 1-Alkyl-2-acylglycerol <=> CMP + 1-Alkyl-2-acylglycerophosphoethanolamine (R06364, EC 2.7.8.1). Catalysed by ethanolaminephosphotransferase: selenoi; choline/ethanolamine phosphotransferase: 112215942, 112221579, 112244891, 112254870.
sn-Glycerol 3-phosphate <=> Glycerone phosphate. sn-Glycerol 3-phosphate + NAD+ <=> Glycerone phosphate + NADH + H+ (R00842, EC 1.1.1.8). Catalysed by glycerol-3-phosphate dehydrogenase (NAD+): 112215801, 112222054, 112222157, gpd1l (112240855), 112253839, 112266489.
sn-Glycerol 3-phosphate <=> Glycerol. ATP + Glycerol <=> ADP + sn-Glycerol 3-phosphate (R00847, EC 2.7.1.30). Catalysed by glycerol kinase: 112239136, 112243504.
sn-Glycerol 3-phosphate <=> Glycerone phosphate. sn-Glycerol 3-phosphate + FAD <=> Glycerone phosphate + FADH2 (R00848, EC 1.1.5.3). Catalysed by glycerol-3-phosphate dehydrogenase: 112225171, 112239139.
Acylglycerone phosphate <=> O-Alkylglycerone phosphate. Acylglycerone phosphate + Long-chain alcohol <=> O-Alkylglycerone phosphate + Long-chain acid anion (R04311, EC 2.5.1.26). Catalysed by alkyldihydroxyacetonephosphate synthase: 112225665, 112245953.
1-Alkyl-2-acetyl-sn-glycerol <=> 2-Acetyl-1-alkyl-sn-glycero-3-phosphocholine. CDP-choline + 1-Alkyl-2-acetyl-sn-glycerol <=> CMP + 2-Acetyl-1-alkyl-sn-glycero-3-phosphocholine (R04321, EC 2.7.8.2). Catalysed by diacylglycerol cholinephosphotransferase: 112214209, chpt1; choline/ethanolamine phosphotransferase: 112215942, 112221579, 112244891, 112254870.
2-Acetyl-1-alkyl-sn-glycero-3-phosphocholine <=> 1-Organyl-2-lyso-sn-glycero-3-phosphocholine. Acetyl-CoA + 1-Organyl-2-lyso-sn-glycero-3-phosphocholine <=> CoA + 2-Acetyl-1-alkyl-sn-glycero-3-phosphocholine (R03437, EC 2.3.1.67). Catalysed by lysophosphatidylcholine acyltransferase / lyso-PAF acetyltransferase: 112229585, 112236980, 112264518, 121843940, 121846390; lysophospholipid acyltransferase: 112214559, 112259741.
1-Organyl-2-lyso-sn-glycero-3-phosphocholine <=> 1-Radyl-2-acyl-sn-glycero-3-phosphocholine. Acyl-CoA + 1-Organyl-2-lyso-sn-glycero-3-phosphocholine <=> CoA + 1-Radyl-2-acyl-sn-glycero-3-phosphocholine (R03438, EC 2.3.1.23). Catalysed by lysophosphatidylcholine acyltransferase / lyso-PAF acetyltransferase: 112229585, 112236980, 112264518, 121843940, 121846390.
1-Organyl-2-lyso-sn-glycero-3-phosphocholine <=> 1-Radyl-2-acyl-sn-glycero-3-phosphocholine. 1-Radyl-2-acyl-sn-glycero-3-phosphocholine + H2O <=> 1-Organyl-2-lyso-sn-glycero-3-phosphocholine + Carboxylate (R07387, EC 3.1.1.4). Catalysed by secretory phospholipase A2: 112223948, 112225840, 112233520, pla2g12b, 112239756, 112245605, 112245653, 112246030, pla2g1b, 112248394, pla2g3, pla2g12a, 112264002, proca1, 112267081; phospholipase B1, membrane-associated: 112217892, 112222909, 112250504, si:dkey-177p2.18; cytosolic phospholipase A2: 112227067, 112250949, pla2g4ab, 112252956, 112254067, 112259896, 112259898; calcium-independent phospholipase A2: pla2g6; HRAS-like suppressor 3: rarres3l, 112221156, 112231310, 112255936, 121846883.
2-Acetyl-1-alkyl-sn-glycero-3-phosphocholine <=> 1-Organyl-2-lyso-sn-glycero-3-phosphocholine. 2-Acetyl-1-alkyl-sn-glycero-3-phosphocholine + H2O <=> 1-Organyl-2-lyso-sn-glycero-3-phosphocholine + Acetate (R04452, EC 3.1.1.47). Catalysed by platelet-activating factor acetylhydrolase: 112217868, 112250525; platelet-activating factor acetylhydrolase IB subunit alpha: 112216723, 112218346, 112239972, 112267040; platelet-activating factor acetylhydrolase IB subunit beta/gamma: 112226385, 112235057, 112236566, 112257723.
1,2-Diacyl-sn-glycerol <=> Phosphatidate. ATP + 1,2-Diacyl-sn-glycerol <=> ADP + Phosphatidate (R02240, EC 2.7.1.107). Catalysed by diacylglycerol kinase (ATP): si:dkey-172j4.3 (112214498), 112215043, 112215931, 112216243, 112216676, dgki (112217160), dgkzb (112218298), 112221848, 112223025, dgkb (112223680), 112224228, dgkg (112224251), 112224720, 112225310, 112225602, 112230339, 112238399, 112245509, 112249011, 112256151, 112264172.
N-Acetyl-D-glucosamine 6-phosphate <=> D-Glucosamine 6-phosphate. N-Acetyl-D-glucosamine 6-phosphate + H2O <=> D-Glucosamine 6-phosphate + Acetate (R02059, EC 3.5.1.25). Catalysed by N-acetylglucosamine-6-phosphate deacetylase: amdhd2 (112246421).
cis-4-Hydroxy-D-proline <=> 1-Pyrroline-4-hydroxy-2-carboxylate. cis-4-Hydroxy-D-proline + Oxygen <=> 1-Pyrroline-4-hydroxy-2-carboxylate + Hydrogen peroxide (R04221, EC 1.4.3.3). Catalysed by D-amino-acid oxidase: dao.2.
3-(Methylthio)propanoate <=> 1,2-Dihydroxy-5-(methylthio)pent-1-en-3-one. 1,2-Dihydroxy-5-(methylthio)pent-1-en-3-one + Oxygen <=> 3-(Methylthio)propanoate + Formate + CO (R07363, EC 1.13.11.53). Catalysed by 1,2-dihydroxy-3-keto-5-methylthiopentene dioxygenase: adi1.
Ethylene oxide <=> Ethylene glycol. Ethylene oxide + H2O <=> Ethylene glycol (R05842, EC 3.3.2.10). Catalysed by soluble epoxide hydrolase / lipid-phosphate phosphatase: 112239012, 112239182, 112256950.
Phytic acid <=> 1-Diphosinositol pentakisphosphate. ATP + Phytic acid <=> ADP + 1-Diphosinositol pentakisphosphate (R05799, EC 2.7.4.24). Catalysed by inositol-hexakisphosphate/diphosphoinositol-pentakisphosphate 1-kinase: 112218283, ppip5k2 (112219987), 112244410, 112247920, 112263871.
1-Diphosinositol pentakisphosphate <=> 1D-myo-Inositol 1,5-bis(diphosphate) 2,3,4,6-tetrakisphosphate. ATP + 1-Diphosinositol pentakisphosphate <=> ADP + 1D-myo-Inositol 1,5-bis(diphosphate) 2,3,4,6-tetrakisphosphate (R10548, EC 2.7.4.21). Catalysed by inositol-hexakisphosphate 5-kinase: 112217234, 112219483, 112241649, 112254402, 112254635, ip6k1 (112255368).
Phytic acid <=> 5-PP-InsP5. ATP + Phytic acid <=> ADP + 5-PP-InsP5 (R09087, EC 2.7.4.21). Catalysed by inositol-hexakisphosphate 5-kinase: 112217234, 112219483, 112241649, 112254402, 112254635, ip6k1.
5-PP-InsP5 <=> 1D-myo-Inositol 1,5-bis(diphosphate) 2,3,4,6-tetrakisphosphate. ATP + 5-PP-InsP5 <=> ADP + 1D-myo-Inositol 1,5-bis(diphosphate) 2,3,4,6-tetrakisphosphate (R08964, EC 2.7.4.24). Catalysed by inositol-hexakisphosphate/diphosphoinositol-pentakisphosphate 1-kinase: 112218283, ppip5k2, 112244410, 112247920, 112263871.
Calcidiol <=> Secalciferol. Calcidiol + 2 Reduced adrenal ferredoxin + 2 H+ + Oxygen <=> Secalciferol + 2 Oxidized adrenal ferredoxin + H2O (R09516, EC 1.14.15.16). Catalysed by vitamin D3 24-hydroxylase: cyp24a1 (112255537), 112267058.
Calcitriol <=> Calcitetrol. Calcitriol + 2 Reduced adrenal ferredoxin + 2 H+ + Oxygen <=> Calcitetrol + 2 Oxidized adrenal ferredoxin + H2O (R09515, EC 1.14.15.16). Catalysed by vitamin D3 24-hydroxylase: cyp24a1, 112267058.
1-Acylglycerol <=> 1-Acyl-sn-glycerol 3-phosphate. ATP + 1-Acylglycerol <=> ADP + 1-Acyl-sn-glycerol 3-phosphate (R02757, EC 2.7.1.94). Catalysed by acylglycerol kinase: agk (112218767), 112252575.
1-Acylglycerol <=> 1,2-Diacyl-sn-glycerol. Acyl-CoA + 1-Acylglycerol <=> CoA + 1,2-Diacyl-sn-glycerol (R03755, EC 2.3.1.22). Catalysed by 2-acylglycerol O-acyltransferase 2: 112222911, 112233380, 112246099, 112257828; 2-acylglycerol O-acyltransferase 1: 112247390, 112267252.
1-Acylglycerol <=> 1,2-Diacyl-sn-glycerol. 2,3-Dehydroacyl-CoA + 1-Acylglycerol <=> CoA + 1,2-Diacyl-sn-glycerol (R03756, EC 2.3.1.22). Catalysed by 2-acylglycerol O-acyltransferase 2: 112222911, 112233380, 112246099, 112257828; 2-acylglycerol O-acyltransferase 1: 112247390, 112267252.
Lactosylceramide <=> Globotriaosylceramide. H2O + Globotriaosylceramide <=> D-Galactose + Lactosylceramide (R05961, EC 3.2.1.22). Catalysed by alpha-galactosidase: gla.
Globotriaosylceramide <=> Globoside. H2O + Globoside <=> N-Acetyl-D-galactosamine + Globotriaosylceramide (R05963, EC 3.2.1.52). Catalysed by hexosaminidase: hexa, 112220198, hexb.
Galactosylgloboside <=> Monosialylgalactosylgloboside. CMP-N-acetylneuraminate + Galactosylgloboside <=> CMP + Monosialylgalactosylgloboside (R05967, EC 2.4.3.2). Catalysed by beta-galactoside alpha-2,3-sialyltransferase (sialyltransferase 4A): 112229662, 112264645; beta-galactoside alpha-2,3-sialyltransferase (sialyltransferase 4B): st3gal2, 112252326.
Monosialylgalactosylgloboside <=> V3(NeuAc)2-Gb5Cer. Monosialylgalactosylgloboside + CMP-N-acetylneuraminate <=> V3(NeuAc)2-Gb5Cer + CMP (R13175, EC 2.4.3.8). Catalysed by alpha-N-acetylneuraminate alpha-2,8-sialyltransferase (sialyltransferase 8A): st8sia1.
Lactosylceramide <=> iGb3-Cer. UDP-D-galactose + Lactosylceramide <=> UDP + iGb3-Cer (R11320, EC 2.4.1.87). Catalysed by alpha-1,3-galactosyltransferase 2: 112220697, 112254318.
GM3 <=> GM2. UDP-N-acetyl-D-galactosamine + GM3 <=> UDP + GM2 (R05939, EC 2.4.1.92). Catalysed by (N-Acetylneuraminyl)-galactosylglucosylceramide N-acetylgalactosaminyltransferase: 112216357, b4galnt1b (112217564), 112254603.
GM2 <=> GM1. UDP-D-galactose + GM2 <=> UDP + GM1 (R05941, EC 2.4.1.62). Catalysed by ganglioside galactosyltransferase: 112215736, b3galt4 (112222246).
GM1 <=> GD1a. CMP-N-acetylneuraminate + GM1 <=> CMP + GD1a (R05942, EC 2.4.3.2). Catalysed by beta-galactoside alpha-2,3-sialyltransferase (sialyltransferase 4A): 112229662, 112264645; beta-galactoside alpha-2,3-sialyltransferase (sialyltransferase 4B): st3gal2, 112252326.
GD1a <=> GT1a. CMP-N-acetylneuraminate + GD1a <=> CMP + GT1a (R05943, EC 2.4.3.-). Catalysed by alpha-N-acetyl-neuraminate alpha-2,8-sialyltransferase (sialyltransferase 8E): st8sia5, 112230918.
GM2 <=> GM1. GM1 + H2O <=> GM2 + D-Galactose (R06010, EC 3.2.1.23). Catalysed by beta-galactosidase: glb1.
GM3 <=> GM2. GM2 + H2O <=> GM3 + N-Acetyl-D-galactosamine (R06004, EC 3.2.1.52). Catalysed by hexosaminidase: hexa, 112220198, hexb.
GD3 <=> GD2. UDP-N-acetyl-D-galactosamine + GD3 <=> UDP + GD2 (R05946, EC 2.4.1.92). Catalysed by (N-Acetylneuraminyl)-galactosylglucosylceramide N-acetylgalactosaminyltransferase: 112216357, b4galnt1b, 112254603.
GD2 <=> GD1b. UDP-D-galactose + GD2 <=> UDP + GD1b (R05948, EC 2.4.1.62). Catalysed by ganglioside galactosyltransferase: 112215736, b3galt4.
GD1b <=> GT1b. CMP-N-acetylneuraminate + GD1b <=> CMP + GT1b (R05949, EC 2.4.3.2). Catalysed by beta-galactoside alpha-2,3-sialyltransferase (sialyltransferase 4A): 112229662, 112264645; beta-galactoside alpha-2,3-sialyltransferase (sialyltransferase 4B): st3gal2, 112252326.
GT1b <=> GQ1b. CMP-N-acetylneuraminate + GT1b <=> CMP + GQ1b (R05950, EC 2.4.99.-). Catalysed by alpha-N-acetyl-neuraminate alpha-2,8-sialyltransferase (sialyltransferase 8E): st8sia5, 112230918.
GT3 <=> GT2. UDP-N-acetyl-D-galactosamine + GT3 <=> UDP + GT2 (R05952, EC 2.4.1.92). Catalysed by (N-Acetylneuraminyl)-galactosylglucosylceramide N-acetylgalactosaminyltransferase: 112216357, b4galnt1b, 112254603.
GT2 <=> GT1c. UDP-D-galactose + GT2 <=> UDP + GT1c (R05953, EC 2.4.1.62). Catalysed by ganglioside galactosyltransferase: 112215736, b3galt4.
Choline phosphate <=> Choline. Choline phosphate + H2O <=> Choline + Orthophosphate (R06871, EC 3.1.3.75). Catalysed by phosphoethanolamine/phosphocholine phosphatase: 112223761, 112225966, phospho1 (112258623).
Phosphatidylethanolamine <=> Phosphatidate. Phosphatidylethanolamine + H2O <=> Ethanolamine + Phosphatidate (R02051, EC 3.1.4.4). Catalysed by phospholipase D1/2: 112228633, 112236926, 112253677, 112257772, 112267676; phospholipase D3/4: 112256637, 112261843, 112265125, 112266777.
Phosphatidylethanolamine <=> Phosphatidylserine. Phosphatidylethanolamine + L-Serine <=> Phosphatidylserine + Ethanolamine (R07376, EC 2.7.8.29). Catalysed by phosphatidylserine synthase 2: ptdss2 (112218382).
CDP-diacylglycerol <=> Phosphatidylglycerophosphate. CDP-diacylglycerol + sn-Glycerol 3-phosphate <=> CMP + Phosphatidylglycerophosphate (R01801, EC 2.7.8.5). Catalysed by CDP-diacylglycerol---glycerol-3-phosphate 3-phosphatidyltransferase: 112229889, 112257339.
CDP-diacylglycerol + Phosphatidylglycerol <=> Cardiolipin. Phosphatidylglycerol + CDP-diacylglycerol <=> Cardiolipin + CMP (R02030, EC 2.7.8.41). Catalysed by cardiolipin synthase (CMP-forming): crls1 (112261675).
D-Glucose 6-phosphate <=> D-Glucose. ATP + D-Glucose <=> ADP + D-Glucose 6-phosphate (R00299, EC 2.7.1.1, 2.7.1.2). Catalysed by hexokinase: 112224663, 112248649, hk1, hkdc1, 112257904, 112262692, 112265239; glucokinase: 112248784, 112262625.
D-Glucose 6-phosphate <=> D-Glucose. D-Glucose 6-phosphate + H2O <=> D-Glucose + Orthophosphate (R00303, EC 3.1.3.9). Catalysed by glucose-6-phosphatase: 112223541, 112224175, 112224176, g6pc3, 112236295, 112258789.
D-Glucose 6-phosphate <=> D-Fructose 6-phosphate (R00771, EC 5.3.1.9). Catalysed by glucose-6-phosphate isomerase: gpia, gpib, 112249607.
D-Glucose 6-phosphate <=> 1D-myo-Inositol 3-phosphate (R07324, EC 5.5.1.4). Catalysed by myo-inositol-1-phosphate synthase: 112235117, 112266385.
D-Ornithine <=> 5-Amino-2-oxopentanoic acid. D-Ornithine + H2O + Oxygen <=> 5-Amino-2-oxopentanoic acid + Ammonia + Hydrogen peroxide (R02457, EC 1.4.3.3). Catalysed by D-amino-acid oxidase: dao.2.
Lactosylceramide <=> Glucosylceramide. Lactosylceramide + H2O <=> Glucosylceramide + D-Galactose (R03355, EC 3.2.1.23). Catalysed by beta-galactosidase: glb1.
Lactosylceramide <=> GA2. UDP-N-acetyl-D-galactosamine + Lactosylceramide <=> UDP + GA2 (R05938, EC 2.4.1.92). Catalysed by (N-Acetylneuraminyl)-galactosylglucosylceramide N-acetylgalactosaminyltransferase: 112216357, b4galnt1b, 112254603.
GA2 <=> Asialo-GM1. UDP-D-galactose + GA2 <=> UDP + Asialo-GM1 (R05956, EC 2.4.1.62). Catalysed by ganglioside galactosyltransferase: 112215736, b3galt4.
Asialo-GM1 <=> GM1b. CMP-N-acetylneuraminate + Asialo-GM1 <=> CMP + GM1b (R05957, EC 2.4.3.2). Catalysed by beta-galactoside alpha-2,3-sialyltransferase (sialyltransferase 4A): 112229662, 112264645; beta-galactoside alpha-2,3-sialyltransferase (sialyltransferase 4B): st3gal2, 112252326.
GM1b <=> GD1c. CMP-N-acetylneuraminate + GM1b <=> CMP + GD1c (R05958). Catalysed by alpha-N-acetyl-neuraminate alpha-2,8-sialyltransferase (sialyltransferase 8E): st8sia5, 112230918.
Lactosylceramide <=> Lactosylceramide sulfate. 3'-Phosphoadenylyl sulfate + Lactosylceramide <=> Adenosine 3',5'-bisphosphate + Lactosylceramide sulfate (R12960, EC 2.8.2.11). Catalysed by galactosylceramide sulfotransferase: 112226319, 112248234, 112257553, 112258865, gal3st1a.
Lactosylceramide sulfate <=> Gangliotriaosylceramide-II3 sulfate. UDP-N-acetyl-D-galactosamine + Lactosylceramide sulfate <=> UDP + Gangliotriaosylceramide-II3 sulfate (R12962, EC 2.4.1.92). Catalysed by (N-Acetylneuraminyl)-galactosylglucosylceramide N-acetylgalactosaminyltransferase: 112216357, b4galnt1b, 112254603.
Lactosylceramide sulfate <=> Gangliotriaosylceramide-II3 sulfate. Gangliotriaosylceramide-II3 sulfate + H2O <=> Lactosylceramide sulfate + N-Acetyl-D-galactosamine (R12963, EC 3.2.1.52). Catalysed by hexosaminidase: hexa, 112220198, hexb.
Lactosylceramide <=> Lactosylceramide sulfate. Lactosylceramide sulfate + H2O <=> Lactosylceramide + Sulfate (R12961, EC 3.1.6.8). Catalysed by arylsulfatase A: arsa.
Glutathione <=> Cys-Gly. Glutathione + H2O <=> Cys-Gly + L-Glutamate (R00494, EC 3.4.19.13). Catalysed by gamma-glutamyltranspeptidase / glutathione hydrolase: 112219796, 112222321, 112251131; gamma-glutamyltranspeptidase / glutathione hydrolase / leukotriene-C4 hydrolase: ggt5b (112219437), ggt1b (112219438), ggt5a (112248380), 112249675, 112257589, 112263015.
Cys-Gly <=> Glycine + L-Cysteine. Cys-Gly + H2O <=> L-Cysteine + Glycine (R00899, EC 3.4.11.1, 3.4.11.2). Catalysed by leucyl aminopeptidase: 112248620, zgc:152830 (112262734); aminopeptidase N: anpeplb (112218554), 112219219, 112252374, 112253222, 112260931; cytosol aminopeptidase: 112224901, lap3 (112242507).
Glutathione <=> (5-L-Glutamyl)-L-amino acid. Glutathione + L-Amino acid <=> Cys-Gly + (5-L-Glutamyl)-L-amino acid (R01262, EC 2.3.2.2). Catalysed by gamma-glutamyltranspeptidase / glutathione hydrolase: 112219796, 112222321, 112251131; gamma-glutamyltranspeptidase / glutathione hydrolase / leukotriene-C4 hydrolase: ggt5b, ggt1b, ggt5a, 112249675, 112257589, 112263015.
(5-L-Glutamyl)-L-amino acid <=> 5-Oxoproline. (5-L-Glutamyl)-L-amino acid <=> 5-Oxoproline + L-Amino acid (R03749, EC 4.3.2.9). Catalysed by gamma-glutamylcyclotransferase: 112227899, ggctb, 112244893, ggcta.
Glutathione <=> R-S-Glutathione. RX + Glutathione <=> Halide + R-S-Glutathione (R03522, EC 2.5.1.18). Catalysed by glutathione S-transferase: mgst2 (112220927), 112222411, 112224644, 112226750, 112229561, 112234550, gstr (112235537), 112241126, 112241127, gstt1a (112248346), 112254567, 112256993, 112260693, mgst3b (112261890), gstt2 (112264021); prostaglandin-H2 D-isomerase / glutathione transferase: 112248322; glutathione S-transferase kappa 1: 112225920, 112253768; glutathione S-transferase P: 112221077, 112256361, 112256363; glutathione transferase: lancl1 (112239513).
R-S-Glutathione <=> R-S-Cysteinylglycine. R-S-Glutathione + H2O <=> R-S-Cysteinylglycine + L-Glutamate (R03916, EC 2.3.2.2). Catalysed by gamma-glutamyltranspeptidase / glutathione hydrolase: 112219796, 112222321, 112251131; gamma-glutamyltranspeptidase / glutathione hydrolase / leukotriene-C4 hydrolase: ggt5b, ggt1b, ggt5a, 112249675, 112257589, 112263015.
R-S-Cysteinylglycine <=> S-Substituted L-cysteine. R-S-Cysteinylglycine + H2O <=> S-Substituted L-cysteine + Glycine (R04951, EC 3.4.11.1, 3.4.11.2). Catalysed by leucyl aminopeptidase: 112248620, zgc:152830; aminopeptidase N: anpeplb, 112219219, 112252374, 112253222, 112260931; cytosol aminopeptidase: 112224901, lap3.
S-Substituted L-cysteine <=> S-Substituted N-acetyl-L-cysteine. Acetyl-CoA + S-Substituted L-cysteine <=> CoA + S-Substituted N-acetyl-L-cysteine (R04950, EC 2.3.1.80). Catalysed by N-acetyltransferase 8: 112221405, nat8 (112226697), nat8l2 (112255536), 112256967, 121846867.
Glutathione disulfide <=> Glutathione. 2 Glutathione + NADP+ <=> Glutathione disulfide + NADPH + H+ (R00115, EC 1.8.1.7). Catalysed by glutathione reductase (NADPH): gsr (112235401).
Glutathione <=> 5-Oxoproline + Cys-Gly. Glutathione <=> Cys-Gly + 5-Oxoproline (R11861, EC 4.3.2.7). Catalysed by glutathione-specific gamma-glutamylcyclotransferase: chac1 (112236603), chac2 (112240437), 112257140, 112262318.
Glutathione disulfide <=> Glutathione. Hydrogen peroxide + 2 Glutathione <=> Glutathione disulfide + 2 H2O (R00274, EC 1.11.1.9). Catalysed by glutathione peroxidase: 112237244, 112240611, gpx7 (112251339), gpx9 (112253214), gpx2 (112261809), 112263953.
Glutathione disulfide <=> Glutathione. Insulin + 2 Glutathione <=> Reduced insulin + Glutathione disulfide (R02824, EC 1.8.4.2). Catalysed by protein-disulfide reductase (glutathione): txndc12 (112227276).
Glutathione disulfide <=> Glutathione. Lipid hydroperoxide + 2 Glutathione <=> Lipid + Glutathione disulfide + 2 H2O (R03167, EC 1.11.1.12). Catalysed by phospholipid-hydroperoxide glutathione peroxidase: 112250826, gpx4a (112252227), 112260797.
Glutathione disulfide <=> Glutathione. Protein dithiol + Glutathione disulfide <=> Protein disulfide + 2 Glutathione (R03915, EC 1.8.4.2). Catalysed by protein-disulfide reductase (glutathione): txndc12.
Glutathione disulfide <=> Glutathione. 2 Glutathione + ROOH <=> Glutathione disulfide + H2O + ROH (R12578, EC 1.11.1.27). Catalysed by peroxiredoxin 6: prdx6, 112260685.
Lc4Cer <=> 3'-isoLM1. CMP-N-acetylneuraminate + Lc4Cer <=> CMP + 3'-isoLM1 (R06153, EC 2.4.3.6). Catalysed by N-acetyllactosaminide alpha-2,3-sialyltransferase (sialyltransferase 6): st3gal3b (112227085), 112246643, 112251285, 112260287; beta-galactoside alpha-2,3-sialyltransferase (sialyltransferase 4C): 112228341, 112265615, 112267189.
Paragloboside <=> nLc5Cer. UDP-N-acetyl-D-glucosamine + Paragloboside <=> UDP + nLc5Cer (R05975, EC 2.4.1.149). Catalysed by N-acetyllactosaminide beta-1,3-N-acetylglucosaminyltransferase: 112221173, 112230368, 112231332, 112255914, 112261449, 112265228; beta-1,3-N-acetylglucosaminyltransferase 3: b3gnt3.4 (112250760), 112252159; beta-1,3-N-acetylglucosaminyltransferase 4: 112254009, b3gnt4 (112262877).
nLc5Cer <=> nLc6Cer. UDP-D-galactose + nLc5Cer <=> UDP + nLc6Cer (R06033, EC 2.4.1.-). Catalysed by beta-1,4-galactosyltransferase 1: 112220987, 112231601, 112231848, 112245005, 112256274; beta-1,4-galactosyltransferase 3: b4galt3, si:dkey-199f5.8, 112231086; beta-1,4-galactosyltransferase 4: 112228922, 112231206.
IV2Fuc-nLc4Cer <=> III3,IV2Fuc-nLc4Cer. GDP-L-fucose + IV2Fuc-nLc4Cer <=> GDP + III3,IV2Fuc-nLc4Cer (R06095, EC 2.4.1.152). Catalysed by 4-galactosyl-N-acetylglucosaminide 3-alpha-L-fucosyltransferase: 112217886, 112217898, 112217900, 112217903, 112217904, 112218062, 112226226, 112237397, 112250498, 112250512, 112256439, 112263440, 112265903, 112267801, 121838771, 121845275.
Paragloboside <=> III3Fuc-nLc4Cer. GDP-L-fucose + Paragloboside <=> GDP + III3Fuc-nLc4Cer (R06025, EC 2.4.1.152). Catalysed by 4-galactosyl-N-acetylglucosaminide 3-alpha-L-fucosyltransferase: 112217886, 112217898, 112217900, 112217903, 112217904, 112218062, 112226226, 112237397, 112250498, 112250512, 112256439, 112263440, 112265903, 112267801, 121838771, 121845275.
L-Fucose <=> L-Fucono-1,5-lactone. L-Fucose + NAD+ <=> L-Fucono-1,5-lactone + NADH + H+ (R08926, EC 1.1.1.122). Catalysed by D-threo-aldose 1-dehydrogenase: 112234086, 112237353.
Dolichyl diphosphate <=> Dolichyl phosphate. Dolichyl diphosphate + H2O <=> Dolichyl phosphate + Orthophosphate (R01004, EC 3.6.1.43). Catalysed by dolichyldiphosphatase: dolpp1 (112220108), 112230761.
Peptide <=> L-Proline. Peptide + H2O <=> L-Proline + Peptide (R00135, EC 3.4.11.5). Catalysed by cytosol aminopeptidase: 112224901, lap3.
Pyridoxal <=> Pyridoxal phosphate. Pyridoxal phosphate + H2O <=> Pyridoxal + Orthophosphate (R00173, EC 3.1.3.74). Catalysed by pyridoxal phosphatase: pdxp, 112262792; pyridoxal phosphate phosphatase PHOSPHO2: phospho2.
P1,P3-Bis(5'-adenosyl) triphosphate <=> ADP. P1,P3-Bis(5'-adenosyl) triphosphate + H2O <=> ADP + AMP (R00187, EC 3.6.1.29). Catalysed by bis(5'-adenosyl)-triphosphatase: fhit (112218987); ectonucleotide pyrophosphatase/phosphodiesterase family member 4: enpp4 (112261670).
4-Hydroxy-2-oxoglutarate <=> Glyoxylate. 4-Hydroxy-2-oxoglutarate <=> Pyruvate + Glyoxylate (R00470, EC 4.1.3.16). Catalysed by 4-hydroxy-2-oxoglutarate aldolase: hoga1.

Name of this pathway: Metabolic pathways - Oncorhynchus tshawytscha (Chinook salmon)
KEGG pathway otw01100
